A KEGG organism pathway
Organism: Brucella abortus S19 (Prokaryotes > Bacteria > Alphaproteobacteria > Brucella)
The steps and any description are KEGG's general ones. This genome's genes are matched to them by orthology.

Reactions:
  L-Aspartate => 4-Phospho-L-aspartate. ATP + L-Aspartate <=> ADP + 4-Phospho-L-aspartate (R00480, EC 2.7.2.4). Catalysed by aspartate kinase: BAbS19_I17540.
  Sulfate => Adenylyl sulfate. ATP + Sulfate <=> Diphosphate + Adenylyl sulfate (R00529, EC 2.7.7.4). Catalysed by bifunctional enzyme CysN/CysC: BAbS19_I01830; sulfate adenylyltransferase subunit 2: BAbS19_I01820.
  Pyruvate + L-Aspartate 4-semialdehyde => (2S,4S)-4-Hydroxy-2,3,4,5-tetrahydrodipicolinate. L-Aspartate 4-semialdehyde + Pyruvate <=> (2S,4S)-4-Hydroxy-2,3,4,5-tetrahydrodipicolinate + H2O (R10147, EC 4.3.3.7). Catalysed by 4-hydroxy-tetrahydrodipicolinate synthase: BAbS19_I06230, BAbS19_II07550.
  (2S,4S)-4-Hydroxy-2,3,4,5-tetrahydrodipicolinate => 2,3,4,5-Tetrahydrodipicolinate. 2,3,4,5-Tetrahydrodipicolinate + NAD+ + H2O <=> (2S,4S)-4-Hydroxy-2,3,4,5-tetrahydrodipicolinate + NADH + H+ (R04198, EC 1.17.1.8). Catalysed by 4-hydroxy-tetrahydrodipicolinate reductase: BAbS19_II09380.
  (2S,4S)-4-Hydroxy-2,3,4,5-tetrahydrodipicolinate => 2,3,4,5-Tetrahydrodipicolinate. 2,3,4,5-Tetrahydrodipicolinate + NADP+ + H2O <=> (2S,4S)-4-Hydroxy-2,3,4,5-tetrahydrodipicolinate + NADPH + H+ (R04199, EC 1.17.1.8). Catalysed by 4-hydroxy-tetrahydrodipicolinate reductase: BAbS19_II09380.

Other genes on the map:
  BAbS19_II03300: Aspartate-semialdehyde dehydrogenase, USG-1 related [K00133; EC 1.2.1.11]

Name of this pathway: Monobactam biosynthesis - Brucella abortus S19
KEGG pathway bmc00261
Class: Metabolism > Biosynthesis of other secondary metabolites

Monobactams are beta-lactam antibiotics containing a monocyclic beta-lactam nucleus, which is structurally different from penicillin and cephalosporin core structures with another fused ring. This diagram shows biosynthesis of nocardicin A, a naturally occurring monobactam, via the pentapeptide formed by condensation of L-4-hydroxyphenylglycine (L-pHPG), L-arginine and L-serine. Other naturally occurring monobactams are also shown but the biosynthetic pathway is not yet fully characterized. Sulfazecin and other 3-aminomonobactamic acid derivatives are derived from serine or threonine, and tabtoxinine-beta-lactam is a phytotoxin. Aztreonam, a synthetic monobactam originally isolated as SQ 26,180 from Chromobacterium violaceum, is the first clinically used monobactam.
